One subsystem of Pseudomonas_aeruginosa_H5708_SEED_model (liaochen1988/Source_code_for_Pseudomonas_Metabolomics_Paper), a genome-scale metabolic model of Pseudomonas aeruginosa: 6 reactions and 5 genes.
The model file names no subsystems; reactions are grouped by the subsystem or pathway that their identifiers have in BiGG, VMH, KEGG or MetaCyc, so a group may be only a fragment of its pathway.

1. ATP:4-amino-5-hydroxymethyl-2-methylpyrimidine 5-phosphotransferase, EC 2.7.1.49
   ATP + Toxopyrimidine ⇌ ADP + H+ + 4-Amino-5-phosphomethyl-2-methylpyrimidine  (cytosol_0)
   Genes: fig|287.6619.peg.1015

2. ATP:4-amino-2-methyl-5-phosphomethylpyrimidine phosphotransferase, EC 2.7.4.7
   ATP + H+ + 4-Amino-5-phosphomethyl-2-methylpyrimidine ⇌ ADP + 4-Amino-2-methyl-5-diphosphomethylpyrimidine  (cytosol_0)
   Genes: fig|287.6619.peg.1015

3. 2 methyl 4 amino 5 hydroxymethylpyrimidine diphosphate 4 methyl 5 2 phosphoethyl thiazole 2 methyl 4 aminopyridine 5 methenyltransferase, EC 2.5.1.3
   4-Methyl-5--2-phosphoethyl-thiazole + 4-Amino-2-methyl-5-diphosphomethylpyrimidine ⇌ PPi + Thiamine phosphate  (cytosol_0)
   Genes: fig|287.6619.peg.1014

4. ATP:thiamin-phosphate phosphotransferase, EC 2.7.4.16
   ATP + H+ + Thiamine phosphate ⇌ ADP + TPP  (cytosol_0)
   Genes: fig|287.6619.peg.940

5. glycine oxidase, EC 1.4.3.19
   Glycine → 3 H+ + Iminoglycine  (cytosol_0)
   Genes: fig|287.6619.peg.4828

6. 1-Deoxy-D-xylulose-5-phosphate pyruvate-lyase (carboxylating), EC 2.2.1.7
   Pyruvate + H+ + Glyceraldehyde3-phosphate → CO2 + 1-deoxy-D-xylulose5-phosphate  (cytosol_0)
   Genes: fig|287.6619.peg.947

Subsystem: Thiamine metabolism